Cysteine Metabolism in Conexibacter woesei Iso977N
Subsystem of EMBL GEMs Conexibacter woesei Iso977N, a genome-scale metabolic model of Conexibacter woesei Iso977N. It holds 11 reactions and 19 genes.
The model file names no subsystems; reactions are grouped by the subsystem or pathway that their identifiers have in BiGG, VMH, KEGG or MetaCyc, so a group may be only a fragment of its pathway.

1. Alanyl aminopeptidase (cys-gly), EC 3.4.13.18
   Cys-Gly + H2O -> L-Cysteine + Glycine  (cytosol)
   Genes: WP_051223305.1 or WP_081690785.1 or WP_081690801.1

2. Cysteine synthase  Thiosulfate, EC 2.5.1.47, 2.5.1.49, 4.2.99.8
   O-Acetyl-L-serine + Reduced thioredoxin + Thiosulfate <-> Acetate + L-Cysteine + H+ + Sulfite + Oxidized thioredoxin  (cytosol)
   Genes: WP_027007223.1

3. Sulfate adenyltransferase, EC 2.7.7.4
   ATP + GTP + H2O + Sulfate -> Adenosine 5'-phosphosulfate + GDP + Phosphate + Diphosphate  (cytosol)
   Genes: WP_027005622.1 or (WP_027005327.1 and WP_051221732.1)

4. Adenylyl-sulfate kinase, EC 2.7.1.25
   Adenosine 5'-phosphosulfate + ATP -> ADP + H+ + 3'-Phosphoadenylyl sulfate  (cytosol)
   Genes: WP_081690514.1 or WP_081690607.1 or (WP_027005327.1 and WP_051221732.1)

5. Phosphoadenylyl-sulfate reductase (thioredoxin), EC 1.8.4.8
   3'-Phosphoadenylyl sulfate + Reduced thioredoxin -> 2 H+ + Adenosine 3',5'-bisphosphate + Sulfite + Oxidized thioredoxin  (cytosol)
   Genes: WP_027005133.1 or WP_027006194.1 or WP_035125881.1

6. 3',5'-bisphosphate nucleotidase, EC 3.1.3.7
   H2O + Adenosine 3',5'-bisphosphate -> AMP + Phosphate  (cytosol)
   Genes: WP_027005653.1

7. Phosphoadenylyl-sulfate reductase (glutaredoxin), EC 1.8.4.8
   Glutaredoxin (reduced) + 3'-Phosphoadenylyl sulfate -> Glutaredoxin (oxidized) + 2 H+ + Adenosine 3',5'-bisphosphate + Sulfite  (cytosol)
   Genes: WP_027005750.1 or WP_027007566.1

8. Serine O-acetyltransferase, EC 2.3.1.30
   Acetyl-CoA + L-Serine <-> O-Acetyl-L-serine + Coenzyme A  (cytosol)
   Genes: WP_027007225.1

9. Cysteine synthase, EC 2.5.1.65
   O-Acetyl-L-serine + Hydrogen sulfide -> Acetate + L-Cysteine + H+  (cytosol)
   Genes: WP_027007223.1 or WP_027007782.1 or WP_051222230.1

10. Cysteine synthase, EC 2.5.1.47, 2.5.1.65
   O-Acetyl-L-serine + Hydrogen sulfide -> Acetate + L-Cysteine  (cytosol)
   Genes: WP_027007223.1

11. O-acetyl-L-serine sulfhydrylase, EC 2.5.1.47
   O-Acetyl-L-serine + Thiosulfate -> Acetate + S-Sulfo-L-cysteine  (cytosol)
   Genes: WP_027007223.1 or WP_051221511.1

Genes: WP_081690514.1, WP_081690607.1, WP_027005327.1, WP_051221732.1, WP_027007223.1, WP_051223305.1, WP_081690785.1, WP_081690801.1, WP_027005653.1, WP_027007782.1, WP_051222230.1, WP_027005133.1, WP_027006194.1, WP_035125881.1, WP_027005750.1, WP_027007566.1, WP_027005622.1, WP_027007225.1, WP_051221511.1